Organism: Rattus norvegicus
Category: Metabolic

Description:
A triglyceride (TG, triacylglycerol, TAG, or triacylglyceride) is an ester derived from glycerol and three fatty acids. Triglycerides are the main constituents of body fat in humans and other animals, as well as vegetable fat. They are also present in the blood to enable the bidirectional transference of adipose fat and blood glucose from the liver, and are a major component of human skin oils (Wikipedia). De novo biosynthesis of triglycerides is also known as the phosphatidic acid pathway, and it is mainly associated with the liver and adipose tissue. All membrane-localized enzymes are coloured dark green in the image. First, dihydroxyacetone phosphate (or glycerone phosphate) from glycolysis is used by the cytosolic enzyme glycerol-3-phosphate dehydrogenase [NAD(+)] to synthesize sn-glycerol 3-phosphate. Second, the mitochondrial outer membrane enzyme glycerol-3-phosphate acyltransferase esterifies an acyl-group to the sn-1 position of sn-glycerol 3-phosphate to form 1-acyl-sn-glycerol 3-phosphate (lysophosphatidic acid or LPA). The next three steps are localized to the endoplasmic reticulum membrane. The enzyme 1-acyl-sn-glycerol-3-phosphate acyltransferase converts LPA into phosphatidic acid (1,2-diacyl-sn-glycerol 3-phosphate) by esterifying an acyl-group to the sn-2 position of the glycerol backbone. Next, magnesium-dependent phosphatidate phosphatase catalyzes the conversion of phosphatidic acid into diacylglycerol. Last, the enzyme diacylglycerol O-acyltransferase synthesizes triacylglycerol from diacylglycerol and a fatty acyl-CoA.

Reactions:
1. NADH + Dihydroxyacetone phosphate + Hydrogen Ion => NAD + Glycerol 3-phosphate; catalysed by Glycerol-3-phosphate dehydrogenase [NAD(+)], cytoplasmic (Gpd1l)
2. Meadoyl-CoA + Glycerol 3-phosphate => Coenzyme A + LPA(20:3(5Z,8Z,11Z)/0:0); catalysed by Glycerol-3-phosphate acyltransferase 2, mitochondrial (Gpat2)
3. Transport: LPA(20:3(5Z,8Z,11Z)/0:0) [Mitochondrial Outer Membrane] => LPA(20:3(5Z,8Z,11Z)/0:0) [Endoplasmic Reticulum Membrane]
4. Arachidonyl-CoA + LPA(20:3(5Z,8Z,11Z)/0:0) => Coenzyme A + PA(20:3(5Z,8Z,11Z)/20:4(5Z,8Z,11Z,14Z)); catalysed by 1-acylglycerol-3-phosphate O-acyltransferase 1
5. PA(20:3(5Z,8Z,11Z)/20:4(5Z,8Z,11Z,14Z)) + Water => DG(20:3(5Z,8Z,11Z)/20:4(5Z,8Z,11Z,14Z)/0:0) + Phosphate; catalysed by Lipin 2
6. DG(20:3(5Z,8Z,11Z)/20:4(5Z,8Z,11Z,14Z)/0:0) + Adrenoyl-CoA => Coenzyme A + TG(20:3(5Z,8Z,11Z)/20:4(5Z,8Z,11Z,14Z)/22:4(7Z,10Z,13Z,16Z)); catalysed by Diacylglycerol O-acyltransferase (Dgat1)

Linked pathways:
Glycolysis via Dihydroxyacetone phosphate

Proteins:
Glycerol-3-phosphate dehydrogenase [NAD(+)] (Gpd1l, D3ZAP9); Glycerol-3-phosphate acyltransferase 2, mitochondrial (Gpat2, D3ZI76); 1-acylglycerol-3-phosphate O-acyltransferase 1; Lipin 2; Diacylglycerol O-acyltransferase 1 (Dgat1, Q9ERM3)

Metabolites:
Adrenoyl-CoA; Arachidonyl-CoA; Coenzyme A; DG(20:3(5Z,8Z,11Z)/20:4(5Z,8Z,11Z,14Z)/0:0); Dihydroxyacetone phosphate; Glycerol 3-phosphate; Hydrogen Ion; LPA(20:3(5Z,8Z,11Z)/0:0); Meadoyl-CoA; NAD; NADH; PA(20:3(5Z,8Z,11Z)/20:4(5Z,8Z,11Z,14Z)); Phosphate; TG(20:3(5Z,8Z,11Z)/20:4(5Z,8Z,11Z,14Z)/22:4(7Z,10Z,13Z,16Z)); Water

Pathway: De Novo Triacylglycerol Biosynthesis TG(20:3(5Z,8Z,11Z)/20:4(5Z,8Z,11Z,14Z)/22:4(7Z,10Z,13Z,16Z)) (SMP0091898, PW092919)